Pathway: Carbon metabolism - Moraxella nasibovis
KEGG pathway mnj01200
Organism: Moraxella nasibovis (Prokaryotes > Bacteria > other Gammaproteobacteria > Moraxella)
The steps and any description are KEGG's general ones. This genome's genes are matched to them by orthology.
Class: Pathway map

Carbon metabolism is the most basic aspect of life. This map presents an overall view of central carbon metabolism, where the number of carbons is shown for each compound denoted by a circle, excluding a cofactor (CoA, CoM, THF, or THMPT) that is replaced by an asterisk. The map contains carbon utilization pathways of glycolysis (map00010), pentose phosphate pathway (map00030), and citrate cycle (map00020), and six known carbon fixation pathways (map00710 and map00720) as well as some pathways of methane metabolism (map00680). The six carbon fixation pathways are: (1) reductive pentose phosphate cycle (Calvin cycle) in plants and cyanobacteria that perform oxygenic photosynthesis, (2) reductive citrate cycle in photosynthetic green sulfur bacteria and some chemolithoautotrophs, (3) 3-hydroxypropionate bi-cycle in photosynthetic green nonsulfur bacteria, two variants of 4-hydroxybutyrate pathways in Crenarchaeota called (4) hydroxypropionate-hydroxybutyrate cycle and (5) dicarboxylate-hydroxybutyrate cycle, and (6) reductive acetyl-CoA pathway in methanogenic bacteria.

Citrate cycle (TCA cycle, Krebs cycle) (module M00009, complete in this genome):
(1) Acetyl-CoA + Oxaloacetate <=> Citrate. Citrate + CoA <=> Acetyl-CoA + H2O + Oxaloacetate (R00351, EC 2.3.3.1, 2.3.3.5). Catalysed by citrate synthase: gltA (LU290_00290); 2-methylcitrate synthase: prpC (LU290_08360).
(2) Citrate => Isocitrate. Citrate <=> cis-Aconitate + H2O (R01325, EC 4.2.1.3). Catalysed by aconitate hydratase 2 / 2-methylisocitrate dehydratase: acnB (LU290_07515). Then: Isocitrate <=> cis-Aconitate + H2O (R01900, EC 4.2.1.3). Catalysed by aconitate hydratase 2 / 2-methylisocitrate dehydratase: acnB. Alternatively: Citrate <=> Isocitrate (R01324, EC 4.2.1.3). Catalysed by aconitate hydratase 2 / 2-methylisocitrate dehydratase: acnB.
(3) Isocitrate => 2-Oxoglutarate. Isocitrate + NADP+ <=> Oxalosuccinate + NADPH + H+ (R01899, EC 1.1.1.42). Catalysed by isocitrate dehydrogenase: LU290_07370. Then: Oxalosuccinate <=> 2-Oxoglutarate + CO2 (R00268, EC 1.1.1.42). Catalysed by isocitrate dehydrogenase: LU290_07370. Alternatively: Isocitrate + NADP+ <=> 2-Oxoglutarate + CO2 + NADPH + H+ (R00267, EC 1.1.1.42). Catalysed by isocitrate dehydrogenase: LU290_07370.
(4) 2-Oxoglutarate + Enzyme N6-(lipoyl)lysine => [Dihydrolipoyllysine-residue succinyltransferase] S-succinyldihydrolipoyllysine. 2-Oxoglutarate + Thiamin diphosphate <=> 3-Carboxy-1-hydroxypropyl-ThPP + CO2 (R00621, EC 1.2.4.2). Catalysed by 2-oxoglutarate dehydrogenase E1 component: LU290_00315. Then: 3-Carboxy-1-hydroxypropyl-ThPP + Enzyme N6-(lipoyl)lysine <=> [Dihydrolipoyllysine-residue succinyltransferase] S-succinyldihydrolipoyllysine + Thiamin diphosphate (R03316, EC 1.2.4.2). Catalysed by 2-oxoglutarate dehydrogenase E1 component: LU290_00315. Alternatively: 2-Oxoglutarate + Enzyme N6-(lipoyl)lysine <=> [Dihydrolipoyllysine-residue succinyltransferase] S-succinyldihydrolipoyllysine + CO2 (R01700, EC 1.2.4.2). Catalysed by 2-oxoglutarate dehydrogenase E1 component: LU290_00315.
(5) [Dihydrolipoyllysine-residue succinyltransferase] S-succinyldihydrolipoyllysine => Succinyl-CoA + Enzyme N6-(dihydrolipoyl)lysine. Succinyl-CoA + Enzyme N6-(dihydrolipoyl)lysine <=> CoA + [Dihydrolipoyllysine-residue succinyltransferase] S-succinyldihydrolipoyllysine (R02570, EC 2.3.1.61). Catalysed by 2-oxoglutarate dehydrogenase E2 component (dihydrolipoamide succinyltransferase): odhB (LU290_00320).
(6) Enzyme N6-(dihydrolipoyl)lysine => Enzyme N6-(lipoyl)lysine. Enzyme N6-(dihydrolipoyl)lysine + NAD+ <=> Enzyme N6-(lipoyl)lysine + NADH + H+ (R07618, EC 1.8.1.4). Catalysed by dihydrolipoyl dehydrogenase: lpdA (LU290_00325).
(7) Succinyl-CoA <=> Succinate. Succinyl-CoA + Acetate <=> Acetyl-CoA + Succinate (R10343, EC 2.8.3.18). Catalysed by succinyl-CoA:acetate CoA-transferase: LU290_06410.
(8) Succinate <=> Fumarate. Quinone + Succinate <=> Hydroquinone + Fumarate (R02164, EC 1.3.5.1). Catalysed by succinate dehydrogenase flavoprotein subunit: sdhA (LU290_00305); succinate dehydrogenase iron-sulfur subunit: LU290_00310; succinate dehydrogenase cytochrome b subunit: sdhC (LU290_00295); succinate dehydrogenase membrane anchor subunit: sdhD (LU290_00300).
(9) Fumarate <=> (S)-Malate. (S)-Malate <=> Fumarate + H2O (R01082, EC 4.2.1.2). Catalysed by fumarate hydratase, class I: LU290_09460; fumarate hydratase, class II: fumC (LU290_04640).
(10) (S)-Malate <=> Oxaloacetate. (S)-Malate + NAD+ <=> Oxaloacetate + NADH + H+ (R00342, EC 1.1.1.37). Catalysed by malate dehydrogenase: LU290_08120.

Methylcitrate cycle (module M00982, complete in this genome):
(1) Oxaloacetate + Propanoyl-CoA <=> 2-Methylcitrate. 2-Methylcitrate + CoA <=> Propanoyl-CoA + Oxaloacetate + H2O (R00931, EC 2.3.3.5). Catalysed by 2-methylcitrate synthase: prpC.
(2) 2-Methylcitrate => 2-Methyl-trans-aconitate. 2-Methylcitrate <=> 2-Methyl-trans-aconitate + H2O (R11263, EC 4.2.1.117). Catalysed by 2-methylcitrate dehydratase (2-methyl-trans-aconitate forming): acnD (LU290_08385).
(3) 2-Methyl-trans-aconitate <=> (Z)-But-2-ene-1,2,3-tricarboxylate (R11264, EC 5.3.3.-). Catalysed by 2-methylaconitate isomerase: prpF (LU290_08395).
(4) (Z)-But-2-ene-1,2,3-tricarboxylate <=> (2S,3R)-3-Hydroxybutane-1,2,3-tricarboxylate. (2S,3R)-3-Hydroxybutane-1,2,3-tricarboxylate <=> (Z)-But-2-ene-1,2,3-tricarboxylate + H2O (R04425, EC 4.2.1.99). Catalysed by aconitate hydratase 2 / 2-methylisocitrate dehydratase: acnB.
(5) (2S,3R)-3-Hydroxybutane-1,2,3-tricarboxylate <=> Succinate. (2S,3R)-3-Hydroxybutane-1,2,3-tricarboxylate <=> Pyruvate + Succinate (R00409, EC 4.1.3.30). Catalysed by isocitrate/methylisocitrate lyase: LU290_08520; methylisocitrate lyase: prpB (LU290_08355).
(6) Succinate <=> Fumarate. Reaction R02164 (sdhA, LU290_00310, sdhC, sdhD), as in step 8 of module M00009.
(7) Fumarate <=> (S)-Malate. Reaction R01082 (LU290_09460, fumC), as in step 9 of module M00009.
(8) (S)-Malate <=> Oxaloacetate. Reaction R00342 (LU290_08120), as in step 10 of module M00009.

Pentose phosphate pathway, non-oxidative phase, fructose-6P => ribose-5P (module M00007, complete in this genome):
(1) D-Fructose 6-phosphate + D-Glyceraldehyde 3-phosphate <=> D-Erythrose 4-phosphate + D-Xylulose 5-phosphate (R01067, EC 2.2.1.1). Catalysed by transketolase: tkt (LU290_02140).
(2) D-Erythrose 4-phosphate + D-Fructose 6-phosphate <=> Sedoheptulose 7-phosphate + D-Glyceraldehyde 3-phosphate. Sedoheptulose 7-phosphate + D-Glyceraldehyde 3-phosphate <=> D-Erythrose 4-phosphate + D-Fructose 6-phosphate (R08575, EC 2.2.1.2). Catalysed by transaldolase: LU290_05250.
(3) Sedoheptulose 7-phosphate + D-Glyceraldehyde 3-phosphate <=> D-Ribose 5-phosphate + D-Xylulose 5-phosphate (R01641, EC 2.2.1.1). Catalysed by transketolase: tkt.
(4) D-Xylulose 5-phosphate <=> D-Ribulose 5-phosphate. D-Ribulose 5-phosphate <=> D-Xylulose 5-phosphate (R01529, EC 5.1.3.1). Catalysed by ribulose-phosphate 3-epimerase: rpe (LU290_05315).
(5) D-Ribulose 5-phosphate <=> D-Ribose 5-phosphate. D-Ribose 5-phosphate <=> D-Ribulose 5-phosphate (R01056, EC 5.3.1.6). Catalysed by ribose 5-phosphate isomerase A: rpiA (LU290_06185).

Glyoxylate cycle (module M00012, complete in this genome):
(1) Acetyl-CoA + Oxaloacetate <=> Citrate. Reaction R00351 (gltA, prpC), as in step 1 of module M00009.
(2) Citrate => cis-Aconitate. Reaction R01325 (acnB), as in step 2 of module M00009.
(3) cis-Aconitate => Isocitrate. Reaction R01900 (acnB), as in step 2 of module M00009.
(4) Isocitrate => Glyoxylate. Isocitrate <=> Succinate + Glyoxylate (R00479, EC 4.1.3.1). Catalysed by isocitrate/methylisocitrate lyase: LU290_08520.
(5) Acetyl-CoA + Glyoxylate <=> (S)-Malate. (S)-Malate + CoA <=> Acetyl-CoA + H2O + Glyoxylate (R00472, EC 2.3.3.9). Catalysed by malate synthase: LU290_08515.
(6) (S)-Malate <=> Oxaloacetate. Reaction R00342 (LU290_08120), as in step 10 of module M00009.

Glycine cleavage system (module M00621, complete in this genome):
(1) Glycine + Lipoylprotein <=> [Protein]-S8-aminomethyldihydrolipoyllysine + CO2 (R03425, EC 1.4.4.2). Catalysed by glycine cleavage system P protein (glycine dehydrogenase): gcvP (LU290_03760).
(2) [Protein]-S8-aminomethyldihydrolipoyllysine + Tetrahydrofolate <=> Dihydrolipoylprotein + 5,10-Methylenetetrahydrofolate + Ammonia (R04125, EC 2.1.2.10). Catalysed by glycine cleavage system T protein (aminomethyltransferase): gcvT (LU290_03785).
(3) Dihydrolipoylprotein => Lipoylprotein. Dihydrolipoylprotein + NAD+ <=> Lipoylprotein + NADH + H+ (R03815, EC 1.8.1.4). Catalysed by dihydrolipoyl dehydrogenase: lpdA.
(4) From the substrate of step 2: Glycine + Tetrahydrofolate => Ammonia + 5,10-Methylenetetrahydrofolate. Glycine + Tetrahydrofolate + NAD+ <=> 5,10-Methylenetetrahydrofolate + Ammonia + CO2 + NADH + H+ (R01221, EC 1.4.1.27). Catalysed by glycine cleavage system P protein (glycine dehydrogenase): gcvP; dihydrolipoyl dehydrogenase: lpdA; glycine cleavage system T protein (aminomethyltransferase): gcvT; glycine cleavage system H protein: gcvH (LU290_03775).

Serine biosynthesis, glycerate-3P => serine (module M00020, complete in this genome):
(1) 3-Phospho-D-glycerate => 3-Phosphonooxypyruvate. 3-Phospho-D-glycerate + NAD+ <=> 3-Phosphonooxypyruvate + NADH + H+ (R01513, EC 1.1.1.95). Catalysed by D-3-phosphoglycerate dehydrogenase / 2-oxoglutarate reductase: serA (LU290_01215).
(2) 3-Phosphonooxypyruvate => O-Phospho-L-serine. O-Phospho-L-serine + 2-Oxoglutarate <=> 3-Phosphonooxypyruvate + L-Glutamate (R04173, EC 2.6.1.52). Catalysed by phosphoserine aminotransferase: serC (LU290_05725).
(3) O-Phospho-L-serine => L-Serine. O-Phospho-L-serine + H2O <=> L-Serine + Orthophosphate (R00582, EC 3.1.3.3). Catalysed by phosphoserine phosphatase: serB (LU290_02500).

Cysteine biosynthesis, serine => cysteine (module M00021, complete in this genome):
(1) L-Serine => O-Acetyl-L-serine. L-Serine + Acetyl-CoA <=> O-Acetyl-L-serine + CoA (R00586, EC 2.3.1.30). Catalysed by serine O-acetyltransferase: cysE (LU290_05620).
(2) O-Acetyl-L-serine + Hydrogen sulfide => L-Cysteine. O-Acetyl-L-serine + Hydrogen sulfide <=> L-Cysteine + Acetate (R00897, EC 2.5.1.47). Catalysed by cysteine synthase: cysK (LU290_10155).

Reductive pentose phosphate cycle (Calvin cycle) (module M00165, partly present):
(1) CO2 + D-Ribulose 1,5-bisphosphate => 3-Phospho-D-glycerate. Reaction R00024. No gene is listed for this step.
(2) 3-Phospho-D-glycerate <=> 3-Phospho-D-glyceroyl phosphate. ATP + 3-Phospho-D-glycerate <=> ADP + 3-Phospho-D-glyceroyl phosphate (R01512, EC 2.7.2.3). Catalysed by phosphoglycerate kinase: LU290_05835.
(3) 3-Phospho-D-glyceroyl phosphate <=> D-Glyceraldehyde 3-phosphate. D-Glyceraldehyde 3-phosphate + Orthophosphate + NAD+ <=> 3-Phospho-D-glyceroyl phosphate + NADH + H+ (R01061, EC 1.2.1.12). Catalysed by glyceraldehyde 3-phosphate dehydrogenase (phosphorylating): LU290_02165, LU290_03850.
(4) D-Glyceraldehyde 3-phosphate <=> Glycerone phosphate (R01015, EC 5.3.1.1). Catalysed by triosephosphate isomerase (TIM): tpiA (LU290_09795).
(5) D-Glyceraldehyde 3-phosphate + Glycerone phosphate <=> D-Fructose 1,6-bisphosphate. D-Fructose 1,6-bisphosphate <=> Glycerone phosphate + D-Glyceraldehyde 3-phosphate (R01068, EC 4.1.2.13). Catalysed by fructose-bisphosphate aldolase, class II: fba (LU290_05825).
(6) D-Fructose 1,6-bisphosphate => D-Fructose 6-phosphate. D-Fructose 1,6-bisphosphate + H2O <=> D-Fructose 6-phosphate + Orthophosphate (R00762, EC 3.1.3.11). Catalysed by fructose-1,6-bisphosphatase I: LU290_09065.
(7) D-Fructose 6-phosphate + D-Glyceraldehyde 3-phosphate <=> D-Erythrose 4-phosphate + D-Xylulose 5-phosphate. Reaction R01067 (tkt), as in step 1 of module M00007.
(8) D-Erythrose 4-phosphate + Glycerone phosphate => Sedoheptulose 1,7-bisphosphate. Sedoheptulose 1,7-bisphosphate <=> Glycerone phosphate + D-Erythrose 4-phosphate (R01829, EC 4.1.2.13). Catalysed by fructose-bisphosphate aldolase, class II: fba.
(9) From the product of step 7: D-Erythrose 4-phosphate + D-Fructose 6-phosphate <=> Sedoheptulose 7-phosphate + D-Glyceraldehyde 3-phosphate. Reaction R08575 (LU290_05250), as in step 2 of module M00007.
(10) From the product of step 8: Sedoheptulose 1,7-bisphosphate => Sedoheptulose 7-phosphate. Reaction R01845. No gene is listed for this step.
(11) Sedoheptulose 7-phosphate + D-Glyceraldehyde 3-phosphate <=> D-Ribose 5-phosphate + D-Xylulose 5-phosphate. Reaction R01641 (tkt), as in step 3 of module M00007.
(12) D-Ribose 5-phosphate <=> D-Ribulose 5-phosphate. Reaction R01056 (rpiA), as in step 5 of module M00007.
(13) From the product of step 11: D-Xylulose 5-phosphate <=> D-Ribulose 5-phosphate. Reaction R01529 (rpe), as in step 4 of module M00007.
(14) D-Ribulose 5-phosphate => D-Ribulose 1,5-bisphosphate. Reaction R01523. No gene is listed for this step.

Glycolysis (Embden-Meyerhof pathway), glucose => pyruvate (module M00001, partly present):
(1) alpha-D-Glucose => alpha-D-Glucose 6-phosphate. Reaction R01786 or R02189 or R09085. No gene is listed for this step.
(2) alpha-D-Glucose 6-phosphate <=> D-Fructose 6-phosphate (R13199, EC 5.3.1.9). Catalysed by glucose-6-phosphate isomerase: pgi (LU290_00400).
(3) D-Fructose 6-phosphate => D-Fructose 1,6-bisphosphate. Reaction R00756 or R05805. No gene is listed for this step.
(4) D-Fructose 1,6-bisphosphate <=> Glycerone phosphate + D-Glyceraldehyde 3-phosphate. Reaction R01068 (fba), as in step 5 of module M00165.
(5) Glycerone phosphate <=> D-Glyceraldehyde 3-phosphate. Reaction R01015 (tpiA), as in step 4 of module M00165.
(6) D-Glyceraldehyde 3-phosphate <=> 3-Phospho-D-glyceroyl phosphate. Reaction R01061 (LU290_02165, LU290_03850), as in step 3 of module M00165.
(7) 3-Phospho-D-glyceroyl phosphate <=> 3-Phospho-D-glycerate. Reaction R01512 (LU290_05835), as in step 2 of module M00165.
(8) 3-Phospho-D-glycerate <=> 2-Phospho-D-glycerate. 2-Phospho-D-glycerate <=> 3-Phospho-D-glycerate (R01518, EC 5.4.2.12). Catalysed by 2,3-bisphosphoglycerate-independent phosphoglycerate mutase: gpmI (LU290_04545).
(9) 2-Phospho-D-glycerate <=> Phosphoenolpyruvate. 2-Phospho-D-glycerate <=> Phosphoenolpyruvate + H2O (R00658, EC 4.2.1.11). Catalysed by enolase 1/2/3: eno (LU290_02345).
(10) Phosphoenolpyruvate => Pyruvate. Reaction R00200. No gene is listed for this step.

Further reactions:
- Acetyl-CoA => Malonyl-CoA. ATP + Acetyl-CoA + HCO3- <=> ADP + Orthophosphate + Malonyl-CoA (R00742, EC 6.4.1.2). Catalysed by acetyl-CoA carboxylase, biotin carboxylase subunit: accC (LU290_05975); acetyl-CoA carboxylase carboxyl transferase subunit alpha: LU290_09440; acetyl-CoA carboxylase carboxyl transferase subunit beta: accD (LU290_02240); acetyl-CoA carboxylase biotin carboxyl carrier protein: accB (LU290_05970).
- 3-Hydroxypropionyl-CoA => Propenoyl-CoA. 3-Hydroxypropionyl-CoA <=> Propenoyl-CoA + H2O (R03045, EC 4.2.1.17). Catalysed by 3-hydroxyacyl-CoA dehydrogenase / enoyl-CoA hydratase / 3-hydroxybutyryl-CoA epimerase / enoyl-CoA isomerase: fadB (LU290_00445).
- Crotonoyl-CoA <=> (S)-3-Hydroxybutanoyl-CoA. (S)-3-Hydroxybutanoyl-CoA <=> Crotonoyl-CoA + H2O (R03026, EC 4.2.1.17). Catalysed by 3-hydroxyacyl-CoA dehydrogenase / enoyl-CoA hydratase / 3-hydroxybutyryl-CoA epimerase / enoyl-CoA isomerase: fadB.
- (S)-3-Hydroxybutanoyl-CoA <=> Acetoacetyl-CoA. (S)-3-Hydroxybutanoyl-CoA + NAD+ <=> Acetoacetyl-CoA + NADH + H+ (R01975, EC 1.1.1.35). Catalysed by 3-hydroxyacyl-CoA dehydrogenase / enoyl-CoA hydratase / 3-hydroxybutyryl-CoA epimerase / enoyl-CoA isomerase: fadB.
- Acetoacetyl-CoA <=> Acetyl-CoA. 2 Acetyl-CoA <=> CoA + Acetoacetyl-CoA (R00238, EC 2.3.1.9). Catalysed by acetyl-CoA C-acetyltransferase: LU290_04710.
- Pyruvate => Phosphoenolpyruvate. ATP + Pyruvate + H2O <=> AMP + Phosphoenolpyruvate + Orthophosphate (R00199, EC 2.7.9.2). Catalysed by pyruvate, water dikinase: ppsA (LU290_03980).
- Hydrogen peroxide => Oxygen. 2 Hydrogen peroxide <=> Oxygen + 2 H2O (R00009, EC 1.11.1.6). Catalysed by catalase: LU290_08700.
- Glycine => L-Serine. 5,10-Methylenetetrahydrofolate + Glycine + H2O <=> Tetrahydrofolate + L-Serine (R00945, EC 2.1.2.1). Catalysed by glycine hydroxymethyltransferase: LU290_08530.
- Hydroxypyruvate => D-Glycerate. D-Glycerate + NAD+ <=> Hydroxypyruvate + NADH + H+ (R01388, EC 1.1.1.29). Catalysed by glycerate dehydrogenase: LU290_01450.
- Acetate <=> Acetyl phosphate. ATP + Acetate <=> ADP + Acetyl phosphate (R00315, EC 2.7.2.1). Catalysed by acetate kinase: LU290_02225.
- 10-Formyltetrahydrofolate => 5,10-Methenyltetrahydrofolate. 5,10-Methenyltetrahydrofolate + H2O <=> 10-Formyltetrahydrofolate + H+ (R01655, EC 3.5.4.9). Catalysed by methylenetetrahydrofolate dehydrogenase (NADP+) / methenyltetrahydrofolate cyclohydrolase: folD (LU290_04110).
- 5,10-Methenyltetrahydrofolate => 5,10-Methylenetetrahydrofolate. 5,10-Methylenetetrahydrofolate + NADP+ <=> 5,10-Methenyltetrahydrofolate + NADPH (R01220, EC 1.5.1.5). Catalysed by methylenetetrahydrofolate dehydrogenase (NADP+) / methenyltetrahydrofolate cyclohydrolase: folD.
- (S)-Malate <=> Pyruvate + CO2. (S)-Malate + NADP+ <=> Pyruvate + CO2 + NADPH + H+ (R00216, EC 1.1.1.40). Catalysed by malate dehydrogenase (oxaloacetate-decarboxylating)(NADP+): LU290_08110.
- D-Ribose 5-phosphate <=> 5-Phospho-alpha-D-ribose 1-diphosphate. ATP + D-Ribose 5-phosphate <=> AMP + 5-Phospho-alpha-D-ribose 1-diphosphate (R01049, EC 2.7.6.1). Catalysed by ribose-phosphate pyrophosphokinase: LU290_01400.
- Pyruvate => Acetyl-CoA. Pyruvate + CoA + NAD+ <=> Acetyl-CoA + CO2 + NADH + H+ (R00209, EC 1.2.1.104). Catalysed by pyruvate dehydrogenase E1 component: aceE (LU290_05870); dihydrolipoyl dehydrogenase: lpdA; pyruvate dehydrogenase E2 component (dihydrolipoyllysine-residue acetyltransferase): LU290_05865.
- (S)-3-Hydroxybutanoyl-CoA <=> Acetoacetyl-CoA. (S)-3-Hydroxybutanoyl-CoA + NADP+ <=> Acetoacetyl-CoA + NADPH + H+ (R01976, EC 1.1.1.157). Catalysed by 3-hydroxybutyryl-CoA dehydrogenase: LU290_10530.
- 2-Oxoglutarate => Succinyl-CoA. 2-Oxoglutarate + CoA + NAD+ <=> Succinyl-CoA + CO2 + NADH + H+ (R08549, EC 1.2.1.105). Catalysed by 2-oxoglutarate dehydrogenase E1 component: LU290_00315; dihydrolipoyl dehydrogenase: lpdA; 2-oxoglutarate dehydrogenase E2 component (dihydrolipoamide succinyltransferase): odhB.
- alpha-D-Glucose 6-phosphate <=> beta-D-Fructose 6-phosphate (R02740, EC 5.3.1.9). Catalysed by glucose-6-phosphate isomerase: pgi.
- L-Serine => Ammonia + Pyruvate. L-Serine <=> Pyruvate + Ammonia (R00220, EC 4.3.1.17, 4.3.1.19). Catalysed by L-serine dehydratase: LU290_05890; threonine dehydratase: ilvA (LU290_02890).
- Formaldehyde => Formate. S-Formylglutathione + H2O <=> Formate + Glutathione (R00527, EC 3.1.2.12). Catalysed by S-formylglutathione hydrolase: fghA (LU290_00825).
- Formaldehyde => Formate. S-(Hydroxymethyl)glutathione + NAD+ <=> S-Formylglutathione + NADH + H+ (R06983, EC 1.1.1.284). Catalysed by S-(hydroxymethyl)glutathione dehydrogenase / alcohol dehydrogenase: LU290_00830.

Modules complete in this genome:
- Serine biosynthesis, glycerate-3P => serine (M00020)
- Cysteine biosynthesis, serine => cysteine (M00021)
- Citrate cycle, first carbon oxidation, oxaloacetate => 2-oxoglutarate (M00010)
- Citrate cycle, second carbon oxidation, 2-oxoglutarate => oxaloacetate (M00011)
- Glyoxylate cycle (M00012)
- PRPP biosynthesis, ribose-5P => PRPP (M00005)
- Pentose phosphate pathway, non-oxidative phase, fructose-6P => ribose-5P (M00007)
- Citrate cycle (TCA cycle, Krebs cycle) (M00009)
- Glycine cleavage system (M00621)
- Pyruvate oxidation, pyruvate => acetyl-CoA (M00307)
- Methylcitrate cycle (M00982)
